SRR9222196.asm1 (Gibbons-Lab/2021_microbiome_course_data): Tryptophan metabolism
Organism: an organism or community that the file does not name
4 reactions and 4 genes.
The model file names no subsystems; reactions are grouped by the subsystem or pathway that their identifiers have in BiGG, VMH, KEGG or MetaCyc, so a group may be only a fragment of its pathway.

reaction | equation | compartment | EC | gene rule | PMID
LTDCL: L-Tryptophan decarboxy-lyase | H+ + L-Tryptophan → CO2 + Tryptamine cytosol | cytosol | 4.1.1.28 | - | -
TRYPTAOX: Tryptamine:oxygen oxidoreductase(deaminating)(flavin-containing) | H2O + O2 + Tryptamine cytosol → Hydrogen peroxide + Indole 3 acetaldehyde + Ammonium | cytosol | 1.4.3.21, 1.4.3.22, 1.4.3.4, 1.4.3.5, 1.4.3.6, 1.5.3.17 | k141_13_101 | -
ALDD20x: Aldehyde dehydrogenase (indole-3-acetaldehyde, NAD) | H2O + Indole 3 acetaldehyde + NAD+ → 2 H+ + Indole 3 acetate + NADH | cytosol | 1.2.1.3 | k141_15_30 | -
TRPTA: Tryptophan transaminase | 2-Oxoglutarate + L-Tryptophan ⇌ L-Glutamate + Indolepyruvate | cytosol | 2.6.1.27 | k141_47_358 or k141_47_390 | -

Genes: k141_15_30, k141_47_358, k141_47_390, k141_13_101